Steroid biosynthesis in Saccharomyces cerevisiae S288C
Subsystem of The Consensus Genome-Scale Metabolic Model of Yeast (hongzhonglu/digital_cell_course), a genome-scale metabolic model of Saccharomyces cerevisiae S288C. It holds 24 reactions and 19 genes.

- oleoyl-CoA + ergosterol → CoA + ergosteryl oleate in the endoplasmic reticulum membrane. acyl-CoA:sterol acyltransferase (oleoyl-CoA:ergosterol), ER membrane (EC 2.3.1.26), encoded by ARE1 [YCR048W] or ARE2 [YNR019W]. PMID 10672016. MetaNetX MNXR119161. rxnDirection curated (PR #227)
- ergosta-5,7,22,24(28)-tetraen-3beta-ol + H+ + NADPH → ergosterol + NADP(+) in the endoplasmic reticulum. C-s24 sterol reductase (EC 1.3.1.71), encoded by ERG4 [YGL012W]. KEGG R05641; MetaNetX MNXR96407.
- (S)-2,3-epoxysqualene → lanosterol in the cytoplasm. lanosterol synthase (EC 5.4.99.7), encoded by ERG7 [YHR072W]. KEGG R03199; MetaNetX MNXR101117.
- 2 H+ + lanosterol + 3 NADPH + 3 oxygen → 4,4-dimethyl-5alpha-cholesta-8,14,24-trien-3beta-ol + formate + 4 H2O + 3 NADP(+) in the cytoplasm. cytochrome P450 lanosterol 14-alpha-demethylase (NADP) (EC 1.14.13.70, 1.6.2.4), encoded by ERG11 [YHR007C] and NCP1 [YHR042W]. PMID 10622712. KEGG R05640; MetaNetX MNXR109729.
- 4,4-dimethyl-5alpha-cholesta-8,14,24-trien-3beta-ol + H+ + NADPH → 14-demethyllanosterol + NADP(+) in the cytoplasm. C-14 sterol reductase (EC 1.3.1.70), encoded by ERG24 [YNL280C]. KEGG R05639; MetaNetX MNXR109728.
- 14-demethyllanosterol [cytoplasm] + 5 H+ [cytoplasm] + 3 oxygen [cytoplasm] + 6 Ferrocytochrome b5 [endoplasmic reticulum membrane] → 4beta-methylzymosterol-4alpha-carboxylic acid [cytoplasm] + 4 H2O [cytoplasm] + 6 Ferricytochrome b5 [endoplasmic reticulum membrane]. C-4 sterol methyl oxidase (4,4-dimethylzymosterol) (EC 1.14.13.72), encoded by ERG25 [YGR060W]. KEGG R07509; MetaNetX MNXR111130. model.S(601,217) curated (PR #222)
- 4beta-methylzymosterol-4alpha-carboxylic acid + NAD → 3-dehydro-4-methylzymosterol + CO2 + NADH in the cytoplasm. C-3 sterol dehydrogenase (4-methylzymosterol) (EC 1.1.1.170), encoded by ERG26 [YGL001C]. MetaNetX MNXR128630. model.S(601,211) curated (PR #222)
- 3-dehydro-4-methylzymosterol + H+ + NADPH → 4alpha-methylzymosterol + NADP(+) in the cytoplasm. C-3 sterol keto reductase (4-methylzymosterol) (EC 1.1.1.270), encoded by ERG27 [YLR100W]. KEGG R07495; MetaNetX MNXR111123.
- 4alpha-methylzymosterol + H+ + NADPH + oxygen → H2O + NADP(+) + zymosterol intermediate 1a in the cytoplasm. C-4 methyl sterol oxidase (EC 1.14.13.72), encoded by ERG25 [YGR060W]. MetaNetX MNXR128521.
- NADP(+) + zymosterol intermediate 1c → CO2 + NADPH + zymosterol intermediate 2 in the cytoplasm. C-3 sterol dehydrogenase (EC 1.1.1.170), encoded by ERG26 [YGL001C]. PMID 22194828. model.S(601,210) curated (PR #222)
- H+ + NADPH + zymosterol intermediate 2 → NADP(+) + zymosterol in the cytoplasm. C-3 sterol keto reductase (zymosterol) (EC 1.1.1.270), encoded by ERG27 [YLR100W]. MetaNetX MNXR123719.
- S-adenosyl-L-methionine + zymosterol → fecosterol + H+ + S-adenosyl-L-homocysteine in the cytoplasm. S-adenosyl-methionine delta-24-sterol-c-methyltransferase (EC 2.1.1.41), encoded by ERG6 [YML008C]. KEGG R04427; MetaNetX MNXR104270.
- fecosterol → episterol in the cytoplasm. C-8 sterol isomerase (EC 5.-.-.-), encoded by ERG2 [YMR202W]. KEGG R07497; MetaNetX MNXR96432.
- episterol + H+ + NADPH + oxygen → ergosta-5,7,24(28)-trien-3beta-ol + 2 H2O + NADP(+) in the cytoplasm. C-5 sterol desaturase (EC 1.14.19.20), encoded by ERG3 [YLR056W]. MetaNetX MNXR126641.
- ergosta-5,7,24(28)-trien-3beta-ol + H+ + NADPH + oxygen → ergosta-5,7,22,24(28)-tetraen-3beta-ol + 2 H2O + NADP(+) in the cytoplasm. C-22 sterol desaturase (NADP) (EC 1.14.19.41), encoded by ERG5 [YMR015C]. KEGG R07506; MetaNetX MNXR123636.
- oxygen + S-adenosyl-L-methionine + zymosterol → ergosta-5,7,22,24(28)-tetraen-3beta-ol + H+ + 2 H2O + S-adenosyl-L-homocysteine in the cytoplasm. cholestenol delta-isomerase, lumped reaction, no gene assigned. MetaNetX MNXR96688.
- H+ + NADPH + oxygen + zymosterol intermediate 1a → 2 H2O + NADP(+) + zymosterol intermediate 1b in the cytoplasm. C-4 methyl sterol oxidase (EC 1.14.13.72), encoded by ERG25 [YGR060W]. MetaNetX MNXR128522.
- NADPH + oxygen + zymosterol intermediate 1b → H2O + NADP(+) + zymosterol intermediate 1c in the cytoplasm. C-4 methyl sterol oxidase (EC 1.14.13.72), encoded by ERG25 [YGR060W]. PMID 22194828. model.S(601,216) curated (PR #222)
- H+ + NADPH + oxygen + squalene → (S)-2,3-epoxysqualene + H2O + NADP(+) in the endoplasmic reticulum. squalene epoxidase (NADP) (EC 1.14.14.17), encoded by ERG1 [YGR175C]. PMID 10622712. KEGG R02874; MetaNetX MNXR104447.
- 2 farnesyl diphosphate + H+ + NADPH → 2 diphosphate + NADP(+) + squalene in the cytoplasm. squalene synthase (EC 2.5.1.21), encoded by ERG9 [YHR190W]. KEGG R06223; MetaNetX MNXR104529.
- ergosteryl palmitoleate + H2O → ergosterol + H+ + palmitoleate in the lipid particle. ergosteryl ester hydrolase (16:1), lipid particle (EC 3.1.1.13), encoded by TGL1 [YKL140W] or YEH1 [YLL012W]. PMID 16835446, 14640980.
- H2O + ergosteryl oleate → ergosterol + H+ + oleate in the lipid particle. ergosteryl ester hydrolase (18:1), lipid particle (EC 3.1.1.13), encoded by TGL1 [YKL140W] or YEH1 [YLL012W]. PMID 16835446, 14640980. MetaNetX MNXR119162.
- H2O + zymosteryl palmitoleate → H+ + zymosterol + palmitoleate in the cell envelope. zymosteryl ester hydrolase (16:1), cell envelope (EC 3.1.1.13), encoded by YEH2 [YLR020C]. PMID 15632184.
- H2O + zymosteryl oleate → H+ + zymosterol + oleate in the cell envelope. zymosteryl ester hydrolase (18:1), cell envelope (EC 3.1.1.13), encoded by YEH2 [YLR020C]. PMID 15632184.

Genes: ARE1, ARE2, ERG24, ERG5, ERG26, ERG27, ERG25, ERG3, ERG2, ERG4, ERG11, NCP1, ERG7, ERG6, ERG1, ERG9, TGL1, YEH1, YEH2